Phenylobacterium-zucineum (paromita98/RECONSTRUCTION-OF-GENOME-SCALE-METABOLIC-MODEL): 3,5-dichlorocatechol degradation
Organism: Phenylobacterium zucineum
3 reactions and 6 genes.

1. 3-oxoadipate:NAD+ oxidoreductase, EC 1.3.1.32
   H+ + NADH + Maleylacetate -> NAD + 3-Oxoadipate  (cytosol)
   Genes: NC_011144_1_1842052_1843425 or NC_011144_1_202671_204122 or NC_011144_1_2230139_2228661 or NC_011144_1_2233735_2232314 or NC_011144_1_2827533_2826115 or NC_011144_1_3263137_3261725

2. 3-oxoadipate:NADP+ oxidoreductase, EC 1.3.1.32
   H+ + NADPH + Maleylacetate -> NADP + 3-Oxoadipate  (cytosol)
   Genes: NC_011144_1_1842052_1843425 or NC_011144_1_202671_204122 or NC_011144_1_2230139_2228661 or NC_011144_1_2233735_2232314 or NC_011144_1_2827533_2826115 or NC_011144_1_3263137_3261725

3. maleylacetate reductase, EC 1.3.1.32
   H+ + NADH + 5-Methylmaleylacetate -> NAD + 2-Methyl-3-oxoadipate  (cytosol)
   Genes: NC_011144_1_1842052_1843425 or NC_011144_1_202671_204122 or NC_011144_1_2230139_2228661 or NC_011144_1_2233735_2232314 or NC_011144_1_2827533_2826115 or NC_011144_1_3263137_3261725